A KEGG organism pathway
Organism: Primulina huaijiensis (Eukaryotes > Plants > Eudicots > African violet family)
The steps and any description are KEGG's general ones. This genome's genes are matched to them by orthology.
Only part of this genome's gene assignments is listed here. (part 8 of 10)

[Further reactions]
* dCTP <=> dCMP. dCTP + H2O <=> dCMP + Diphosphate (R01668, EC 3.6.1.12). Catalysed by dCTP diphosphatase: 140956354, 140967579.
* UTP <=> UDP. UTP + H2O <=> UDP + Orthophosphate (R00159, EC 3.6.1.5). Catalysed by apyrase: 140957248; apyrase: 140979452.
* dUDP <=> dUMP. ATP + dUMP <=> ADP + dUDP (R02098, EC 2.7.4.9). Catalysed by dTMP kinase: 140969433.
* dUMP <=> dCMP. dCMP + H2O <=> dUMP + Ammonia (R01663, EC 3.5.4.12). Catalysed by dCMP deaminase: 140979355.
* Cadaverine <=> 5-Aminopentanal. Cadaverine + H2O + Oxygen <=> 5-Aminopentanal + Ammonia + Hydrogen peroxide (R06740, EC 1.4.3.21). Catalysed by primary-amine oxidase: 140969645, 140969662, 140969663, 140970041, 140975466, 140980695, 140980920, 140986220.
* L-Pipecolate <=> Delta1-Piperideine-2-carboxylate. L-Pipecolate + NAD+ <=> Delta1-Piperideine-2-carboxylate + NADH + H+ (R02201, EC 1.5.1.1). Catalysed by 1-piperideine-2-carboxylate/1-pyrroline-2-carboxylate reductase [NAD(P)H]: 140990488.
* (S)-2,3,4,5-Tetrahydropyridine-2-carboxylate <=> L-Pipecolate. L-Pipecolate + Oxygen <=> (S)-2,3,4,5-Tetrahydropyridine-2-carboxylate + Hydrogen peroxide (R02204, EC 1.5.3.7). Catalysed by sarcosine oxidase / L-pipecolate oxidase: 140970338.
* L-Serine <=> D-Serine (R00589, EC 5.1.1.18). Catalysed by serine racemase: 140968437.
* L-Serine <=> 5,10-Methylenetetrahydromethanopterin. L-Serine + 5,6,7,8-Tetrahydromethanopterin <=> 5,10-Methylenetetrahydromethanopterin + Glycine + H2O (R09099, EC 2.1.2.1). Catalysed by glycine hydroxymethyltransferase: 140959101, 140961733, 140967497, 140969479, 140978488, 140982716, 140985006, 140986030, 140990343.
* Chitin <=> N-Acetyl-D-glucosamine. Chitin + H2O <=> N-Acetyl-D-glucosamine + Chitin (R01206, EC 3.2.1.14). Catalysed by chitinase: 140962902, 140963529, 140965223, 140976277.
* Chitin <=> Chitobiose. Chitin + H2O <=> Chitobiose + Chitin (R02334, EC 3.2.1.14). Catalysed by chitinase: 140962902, 140963529, 140965223, 140976277.
* Chitobiose <=> N-Acetyl-D-glucosamine. Chitobiose + H2O <=> 2 N-Acetyl-D-glucosamine (R00022, EC 3.2.1.52). Catalysed by hexosaminidase: 140958087, 140973936.
* Uroporphyrinogen I <=> Coproporphyrinogen I. Uroporphyrinogen I <=> Coproporphyrinogen I + 4 CO2 (R04972, EC 4.1.1.37). Catalysed by uroporphyrinogen decarboxylase: 140977065, 140982689.
* Protoporphyrin <=> Magnesium protoporphyrin. ATP + Protoporphyrin + Magnesium cation + H2O <=> ADP + Orthophosphate + Magnesium protoporphyrin + 2 H+ (R03877, EC 6.6.1.1). Catalysed by magnesium chelatase subunit H: 140963555; magnesium chelatase subunit D: 140959111; magnesium chelatase subunit I: 140984433, 140987909.
* Magnesium protoporphyrin <=> Magnesium protoporphyrin monomethyl ester. S-Adenosyl-L-methionine + Magnesium protoporphyrin <=> S-Adenosyl-L-homocysteine + Magnesium protoporphyrin monomethyl ester (R04237, EC 2.1.1.11). Catalysed by magnesium-protoporphyrin O-methyltransferase: 140957350.
* Links NADPH + Magnesium protoporphyrin monomethyl ester and NADP+ + Divinylprotochlorophyllide. Magnesium protoporphyrin monomethyl ester + 3 NADPH + 3 H+ + 3 Oxygen <=> Divinylprotochlorophyllide + 3 NADP+ + 5 H2O (R10068, EC 1.14.13.81). Catalysed by magnesium-protoporphyrin IX monomethyl ester (oxidative) cyclase: 140961471, 140968139.
* Protochlorophyllide <=> Chlorophyllide. Chlorophyllide + NADP+ <=> Protochlorophyllide + NADPH + H+ (R03845, EC 1.3.1.33). Catalysed by protochlorophyllide reductase: 140960355, 140976741, 140979385, 140980441.
* Chlorophyllide <=> Chlorophyll a. Chlorophyllide + Phytyl diphosphate <=> Chlorophyll a + Diphosphate (R06284, EC 2.5.1.62). Catalysed by chlorophyll/bacteriochlorophyll a synthase: 140969084, 140977777.
* Chlorophyllide <=> 7(1)-Hydroxychlorophyllide a. Chlorophyllide + Oxygen + NADPH + H+ <=> 7(1)-Hydroxychlorophyllide a + H2O + NADP+ (R08203, EC 1.14.13.122). Catalysed by chlorophyllide a oxygenase: 140961915, 140971625.
* 7(1)-Hydroxychlorophyllide a <=> Chlorophyllide b. 7(1)-Hydroxychlorophyllide a + Oxygen + NADPH + H+ <=> Chlorophyllide b + 2 H2O + NADP+ (R08204, EC 1.14.13.122). Catalysed by chlorophyllide a oxygenase: 140961915, 140971625.
* 7(1)-Hydroxychlorophyllide a <=> Chlorophyllide b. 7(1)-Hydroxychlorophyllide a + NAD+ <=> Chlorophyllide b + NADH + H+ (R08914, EC 1.1.1.294). Catalysed by chlorophyll(ide) b reductase: 140961205, 140965755.
* 7(1)-Hydroxychlorophyllide a <=> Chlorophyllide b. 7(1)-Hydroxychlorophyllide a + NADP+ <=> Chlorophyllide b + NADPH + H+ (R08915, EC 1.1.1.294). Catalysed by chlorophyll(ide) b reductase: 140961205, 140965755.
* Divinylprotochlorophyllide <=> Protochlorophyllide. Divinylprotochlorophyllide + NADPH + H+ <=> Protochlorophyllide + NADP+ (R06896, EC 1.3.1.75). Catalysed by divinyl chlorophyllide a 8-vinyl-reductase: 140985127.
* Heme <=> Heme O. Heme + H2O + trans,trans-Farnesyl diphosphate <=> Heme O + Diphosphate (R07411, EC 2.5.1.141). Catalysed by heme o synthase: 140970645.
* Heme O <=> Heme A. Heme O + H2O + 2 Acceptor <=> Heme A + 2 Reduced acceptor (R07412, EC 1.17.99.9). Catalysed by heme a synthase: 140960421.
* Heme <=> Biliverdin. Heme + 6 Reduced ferredoxin + 3 Oxygen + 6 H+ <=> Biliverdin + Fe2+ + CO + 6 Oxidized ferredoxin + 3 H2O (R11579, EC 1.14.15.20). Catalysed by heme oxygenase (biliverdin-producing, ferredoxin): 140971374, 140991704.
* L-Proline <=> 1-Pyrroline-2-carboxylate. L-Proline + NAD+ <=> 1-Pyrroline-2-carboxylate + NADH + H+ (R01246, EC 1.5.1.1). Catalysed by 1-piperideine-2-carboxylate/1-pyrroline-2-carboxylate reductase [NAD(P)H]: 140990488.
* L-Proline <=> 1-Pyrroline-2-carboxylate. L-Proline + NADP+ <=> 1-Pyrroline-2-carboxylate + NADPH + H+ (R01249, EC 1.5.1.1). Catalysed by 1-piperideine-2-carboxylate/1-pyrroline-2-carboxylate reductase [NAD(P)H]: 140990488.
* L-Proline <=> Hydroxyproline. L-Proline + 2-Oxoglutarate + Oxygen <=> Hydroxyproline + Succinate + CO2 (R01252, EC 1.14.11.2). Catalysed by prolyl 4-hydroxylase: 140961328, 140962871, 140965056, 140970933, 140974457, 140975188, 140976138, 140987962.
* Hydroxyproline <=> L-1-Pyrroline-3-hydroxy-5-carboxylate. Hydroxyproline + NAD+ <=> L-1-Pyrroline-3-hydroxy-5-carboxylate + NADH + H+ (R03291, EC 1.5.1.2). Catalysed by pyrroline-5-carboxylate reductase: 140963411.
* Hydroxyproline <=> L-1-Pyrroline-3-hydroxy-5-carboxylate. Hydroxyproline + NADP+ <=> L-1-Pyrroline-3-hydroxy-5-carboxylate + NADPH + H+ (R03293, EC 1.5.1.2). Catalysed by pyrroline-5-carboxylate reductase: 140963411.
* alpha-D-Ribose 1-phosphate <=> D-Ribose 5-phosphate (R01057, EC 5.4.2.2). Catalysed by phosphoglucomutase: 140964425, 140964426, 140982499.
* UMP <=> UTP. UTP + H2O <=> UMP + Diphosphate (R00662, EC 3.6.1.9). Catalysed by ectonucleotide pyrophosphatase/phosphodiesterase family member 1/3: 140971435.
* UMP <=> Uridine. UMP + H2O <=> Uridine + Orthophosphate (R00963, EC 3.1.3.5). Catalysed by 5'/3'-nucleotidase: 140981317.
* UMP <=> Uracil. UMP + Diphosphate <=> Uracil + 5-Phospho-alpha-D-ribose 1-diphosphate (R00966, EC 2.4.2.9). Catalysed by uracil phosphoribosyltransferase: 140969092.
* UMP <=> Uridine. UTP + Uridine <=> UDP + UMP (R00967). Catalysed by uridine kinase: 140958594, 140963497, 140965893, 140969036, 140969549, 140989967.
* UMP <=> Uridine. GTP + Uridine <=> GDP + UMP (R00968, EC 2.7.1.48). Catalysed by uridine kinase: 140958594, 140963497, 140965893, 140969036, 140969549, 140989967.
* UMP <=> Uridine. ITP + Uridine <=> IDP + UMP (R00970). Catalysed by uridine kinase: 140958594, 140963497, 140965893, 140969036, 140969549, 140989967.
* UMP <=> Uridine. dGTP + Uridine <=> dGDP + UMP (R01880). Catalysed by uridine kinase: 140958594, 140963497, 140965893, 140969036, 140969549, 140989967.
* UMP <=> Uridine. dTTP + Uridine <=> dTDP + UMP (R02097). Catalysed by uridine kinase: 140958594, 140963497, 140965893, 140969036, 140969549, 140989967.
* UMP <=> Uridine. dCTP + Uridine <=> dCDP + UMP (R02327). Catalysed by uridine kinase: 140958594, 140963497, 140965893, 140969036, 140969549, 140989967.
* UMP <=> Uridine. dUTP + Uridine <=> dUDP + UMP (R02332). Catalysed by uridine kinase: 140958594, 140963497, 140965893, 140969036, 140969549, 140989967.
* Riboflavin <=> FMN. FMN + H2O <=> Riboflavin + Orthophosphate (R00548, EC 3.1.3.2). Catalysed by tartrate-resistant acid phosphatase type 5: 140957727.
* FAD <=> FMN. FAD + H2O <=> AMP + FMN (R00160, EC 3.6.1.9). Catalysed by ectonucleotide pyrophosphatase/phosphodiesterase family member 1/3: 140971435.
* Thiamin diphosphate <=> Thiamin monophosphate. Thiamin diphosphate + H2O <=> Thiamin monophosphate + Orthophosphate (R00615, EC 3.6.1.15). Catalysed by nucleoside-triphosphatase: 140964039.
* Thiamin diphosphate <=> Thiamin triphosphate. Thiamin diphosphate + ADP <=> Thiamin triphosphate + AMP (R11319, EC 2.7.4.3). Catalysed by adenylate kinase: 140960272, 140961989, 140971728, 140974514, 140975661, 140983290, 140990938.
* 1-Phosphatidyl-D-myo-inositol <=> Inositol 1-phosphate. 1-Phosphatidyl-D-myo-inositol + H2O <=> Inositol 1-phosphate + 1,2-Diacyl-sn-glycerol (R03332, EC 3.1.4.11, 3.1.4.3). Catalysed by phospholipase C: 140957528, 140957670, 140958296, 140978698, 140980894, 140981919, 140991375; phosphatidylinositol phospholipase C, delta: 140965571, 140971688, 140973900, 140977021, 140982799.
* Inositol 1-phosphate <=> myo-Inositol. Inositol 1-phosphate + H2O <=> myo-Inositol + Orthophosphate (R01185, EC 3.1.3.25). Catalysed by myo-inositol-1(or 4)-monophosphatase: 140980992; inositol-phosphate phosphatase / L-galactose 1-phosphate phosphatase: 140959795, 140969939, 140976850, 140987979.
* myo-Inositol + CDP-diacylglycerol <=> 1-Phosphatidyl-D-myo-inositol. CDP-diacylglycerol + myo-Inositol <=> CMP + 1-Phosphatidyl-D-myo-inositol (R01802, EC 2.7.8.11). Catalysed by CDP-diacylglycerol--inositol 3-phosphatidyltransferase: 140959527, 140986185.
* 1-Phosphatidyl-D-myo-inositol <=> 1-Phosphatidyl-1D-myo-inositol 3-phosphate. ATP + 1-Phosphatidyl-D-myo-inositol <=> ADP + 1-Phosphatidyl-1D-myo-inositol 3-phosphate (R03362, EC 2.7.1.137). Catalysed by phosphatidylinositol 3-kinase: 140965068, 140975946.
* 1-Phosphatidyl-D-myo-inositol <=> 1-Phosphatidyl-1D-myo-inositol 3-phosphate. 1-Phosphatidyl-1D-myo-inositol 3-phosphate + H2O <=> 1-Phosphatidyl-D-myo-inositol + Orthophosphate (R03363, EC 3.1.3.67). Catalysed by phosphatidylinositol-3,4,5-trisphosphate 3-phosphatase and dual-specificity protein phosphatase PTEN: 140965036.
* 1-Phosphatidyl-D-myo-inositol <=> 1-Phosphatidyl-1D-myo-inositol 4-phosphate. 1-Phosphatidyl-1D-myo-inositol 4-phosphate + H2O <=> 1-Phosphatidyl-D-myo-inositol + Orthophosphate (R11680, EC 3.1.3.-). Catalysed by phosphatidylinositol 4-phosphatase: 140971073, 140974204.
* Menaquinone <=> Menaquinol. Menaquinone + H+ + NADH <=> Menaquinol + NAD+ (R02964, EC 1.6.5.2). Catalysed by NAD(P)H dehydrogenase (quinone): 140960209, 140963359, 140967924, 140970904, 140987216.
* 2-Polyprenyl-6-methoxyphenol <=> 2-Polyprenyl-6-methoxy-1,4-benzoquinone. 2-Polyprenyl-6-methoxyphenol + Oxygen <=> 2-Polyprenyl-6-methoxy-1,4-benzoquinone + H2O (R08773, EC 1.14.13.-). Catalysed by 4-hydroxy-3-polyprenylbenzoate 5-hydroxylase / 2-methoxy-6-polyprenylphenol 4-hydroxylase: 140963670.
* 2-Polyprenyl-6-methoxy-1,4-benzoquinone <=> 2-Polyprenyl-3-methyl-6-methoxy-1,4-benzoquinone. 2-Polyprenyl-6-methoxy-1,4-benzoquinone + S-Adenosyl-L-methionine <=> 2-Polyprenyl-3-methyl-6-methoxy-1,4-benzoquinone + S-Adenosyl-L-homocysteine (R08774). Catalysed by 2-methoxy-6-polyprenyl-1,4-benzoquinol methylase: 140967941.
* L-Homocysteine <=> L-Methionine. S-Methyl-L-methionine + L-Homocysteine <=> 2 L-Methionine (R11063, EC 2.1.1.10). Catalysed by homocysteine S-methyltransferase: 140973383, 140980177, 140982285.
* UDP-glucose <=> D-Glucose 1-phosphate. UDP-glucose + H2O <=> UMP + D-Glucose 1-phosphate (R00287, EC 3.6.1.9). Catalysed by ectonucleotide pyrophosphatase/phosphodiesterase family member 1/3: 140971435.
* Sucrose <=> D-Glucose + D-Fructose. Sucrose + H2O <=> D-Fructose + D-Glucose (R00801, EC 3.2.1.26). Catalysed by beta-fructofuranosidase: 140985698; beta-fructofuranosidase: 140956599, 140960835, 140962874, 140963678, 140969111, 140970217, 140970754, 140971664, 140973158, 140982859, 140982871, 140989863, 140989972.
* alpha,alpha-Trehalose <=> D-Glucose. alpha,alpha-Trehalose + H2O <=> 2 D-Glucose (R00010, EC 3.2.1.28). Catalysed by alpha,alpha-trehalase: 140968482, 140981339.
* UDP-glucose <=> Sucrose. UDP-glucose + D-Fructose <=> UDP + Sucrose (R00806, EC 2.4.1.13). Catalysed by sucrose synthase: 140960226, 140963667, 140973329, 140977331, 140989235.
* UDP-glucose <=> alpha,alpha'-Trehalose 6-phosphate. UDP-glucose + alpha-D-Glucose 6-phosphate <=> UDP + alpha,alpha'-Trehalose 6-phosphate (R02737, EC 2.4.1.15). Catalysed by trehalose 6-phosphate synthase/phosphatase: 140958401, 140959655, 140964345, 140976365, 140976772, 140979242, 140979369, 140982257, 140983061, 140987532, 140989320, 140989793, 140991508.
* alpha,alpha'-Trehalose 6-phosphate <=> alpha,alpha-Trehalose. alpha,alpha'-Trehalose 6-phosphate + H2O <=> alpha,alpha-Trehalose + Orthophosphate (R02778, EC 3.1.3.12). Catalysed by trehalose 6-phosphate phosphatase: 140973830, 140982845, 140985802, 140989540; trehalose 6-phosphate synthase/phosphatase: 140958401, 140959655, 140964345, 140976365, 140976772, 140979242, 140979369, 140982257, 140983061, 140987532, 140989320, 140989793, 140991508.
* Cellobiose <=> D-Glucose. Cellobiose + H2O <=> 2 D-Glucose (R00306, EC 3.2.1.21). Catalysed by beta-glucosidase: 140974554, 140989308, 140991487; beta-glucosidase: 140956965, 140956997, 140957371, 140960194, 140961506, 140963108, 140969291, 140971802, 140973198, 140979305, 140981784; beta-glucosidase: 140956363.
* Cellulose <=> Cellodextrin. Cellulose + H2O <=> Cellulose + Cellodextrin (R11307, EC 3.2.1.4). Catalysed by endoglucanase: 140959602, 140967242, 140968041, 140972618, 140973613, 140979994, 140980927, 140986146, 140989247, 140989772.
* Cellodextrin <=> Cellobiose. Cellodextrin + (n-2) H2O <=> (n-2) D-Glucose + Cellobiose (R02887, EC 3.2.1.21). Catalysed by beta-glucosidase: 140974554, 140989308, 140991487; beta-glucosidase: 140956965, 140956997, 140957371, 140960194, 140961506, 140963108, 140969291, 140971802, 140973198, 140979305, 140981784; beta-glucosidase: 140956363.
* Cellodextrin <=> Cellobiose (R11308, EC 3.2.1.4). Catalysed by endoglucanase: 140959602, 140967242, 140968041, 140972618, 140973613, 140979994, 140980927, 140986146, 140989247, 140989772.
* 1,3-beta-D-Glucan <=> D-Glucose. 1,3-beta-D-Glucan + H2O <=> D-Glucose + 1,3-beta-D-Glucan (R00308, EC 3.2.1.39). Catalysed by glucan endo-1,3-beta-glucosidase 1/2/3: 140966050, 140970045, 140970970, 140984330, 140988904.
* beta-D-Glucoside <=> D-Glucose. beta-D-Glucoside + H2O <=> D-Glucose + ROH (R03527, EC 3.2.1.21). Catalysed by beta-glucosidase: 140974554, 140989308, 140991487; beta-glucosidase: 140956965, 140956997, 140957371, 140960194, 140961506, 140963108, 140969291, 140971802, 140973198, 140979305, 140981784; beta-glucosidase: 140956363.
* UDP-glucuronate <=> UDP-apiose. UDP-glucuronate <=> UDP-apiose + CO2 (R01386). Catalysed by UDP-apiose/xylose synthase: 140973148.
* D-Glucuronolactone <=> D-Glucarate. D-Glucuronolactone + NAD+ + 2 H2O <=> D-Glucarate + NADH + H+ (R02957, EC 1.2.1.3). Catalysed by aldehyde dehydrogenase (NAD+): 140959830, 140960117, 140961902, 140961953, 140964432, 140983160, 140991154; aldehyde dehydrogenase family 7 member A1: 140986367.
* Indole-3-acetaldehyde <=> Indole-3-acetate. Indole-3-acetaldehyde + NAD+ + H2O <=> Indole-3-acetate + NADH + H+ (R02678, EC 1.2.1.3). Catalysed by aldehyde dehydrogenase (NAD+): 140959830, 140960117, 140961902, 140961953, 140964432, 140983160, 140991154; aldehyde dehydrogenase family 7 member A1: 140986367.
* Indolepyruvate <=> Indole-3-acetate. Indolepyruvate + NADPH + H+ + Oxygen <=> Indole-3-acetate + NADP+ + H2O + CO2 (R10181, EC 1.14.13.168). Catalysed by indole-3-pyruvate monooxygenase: 140960148, 140968314, 140968638, 140970647, 140971880, 140978725, 140980140, 140986828.
* (Indol-3-yl)acetamide <=> Indole-3-acetate. (Indol-3-yl)acetamide + H2O <=> Indole-3-acetate + Ammonia (R03096, EC 3.5.1.4). Catalysed by amidase: 140982400, 140988683.
* 3-Hydroxyanthranilate <=> Cinnavalininate. 2 3-Hydroxyanthranilate + 4 Oxygen <=> Cinnavalininate + 2 Superoxide + 2 Hydrogen peroxide + 2 H+ (R02670, EC 1.11.1.6). Catalysed by catalase: 140961212.
* Nicotinate D-ribonucleotide <=> Nicotinate. Nicotinate D-ribonucleotide + Diphosphate + ADP + Orthophosphate <=> Nicotinate + 5-Phospho-alpha-D-ribose 1-diphosphate + ATP + H2O + H+ (R01724, EC 6.3.4.21). Catalysed by nicotinate phosphoribosyltransferase: 140962470, 140974201.
* Nicotinate <=> Nicotinamide. Nicotinamide + H2O <=> Nicotinate + Ammonia (R01268, EC 3.5.1.19). Catalysed by nicotinamidase: 140974139; nicotinamidase: 140988839.
* Nicotinate D-ribonucleotide <=> Deamino-NAD+. Deamino-NAD+ + H2O <=> AMP + Nicotinate D-ribonucleotide (R03004, EC 3.6.1.22, 3.6.1.9). Catalysed by ectonucleotide pyrophosphatase/phosphodiesterase family member 1/3: 140971435; NAD+ diphosphatase: 140961616.
* Nicotinate D-ribonucleotide <=> Nicotinate D-ribonucleoside. Nicotinate D-ribonucleotide + H2O <=> Nicotinate D-ribonucleoside + Orthophosphate (R03346, EC 3.1.3.5). Catalysed by 5'/3'-nucleotidase: 140981317.
* Nicotinate D-ribonucleoside <=> Nicotinate. Nicotinate D-ribonucleoside + H2O <=> Nicotinate + D-Ribose (R10046, EC 3.2.2.3). Catalysed by uridine nucleosidase: 140965103, 140971236.
* NAD+ <=> NADP+. ATP + NAD+ <=> ADP + NADP+ (R00104, EC 2.7.1.23). Catalysed by NAD+ kinase: 140959849, 140981070, 140987031.
* NAD+ <=> Nicotinamide. NAD+ + Histone N6-acetyl-L-lysine + H2O <=> Nicotinamide + Histone-L-lysine + O-Acetyl-ADP-ribose + H+ (R10633, EC 2.3.1.286). Catalysed by NAD-dependent protein deacetylase/lipoamidase sirtuin 4: 140970910; NAD-dependent protein deacetylase sirtuin 6: 140964871.
* NAD+ <=> Nicotinamide. NAD+ + Protein N6-acetyl-L-lysine + H2O <=> Nicotinamide + Protein lysine + O-Acetyl-ADP-ribose + H+ (R10634, EC 2.3.1.286). Catalysed by NAD-dependent protein deacetylase/lipoamidase sirtuin 4: 140970910; NAD-dependent protein deacetylase sirtuin 6: 140964871.
* dGDP <=> dGTP. dGTP + Pyruvate <=> dGDP + Phosphoenolpyruvate (R01858, EC 2.7.1.40). Catalysed by pyruvate kinase: 140957003, 140959509, 140969631, 140969975, 140971194, 140977089, 140977269, 140979979, 140980908, 140983218, 140987795, 140989852, 140990294.
* dGDP <=> dGMP. ATP + dGMP <=> ADP + dGDP (R02090, EC 2.7.4.8). Catalysed by guanylate kinase: 140981278.
* dCDP <=> dCMP. ATP + dCMP <=> ADP + dCDP (R01665, EC 2.7.4.14). Catalysed by UMP-CMP kinase: 140970649, 140973825, 140985556, 140991439.
* dCDP <=> dCMP. dCDP + H2O <=> dCMP + Orthophosphate (R01667, EC 3.6.1.12). Catalysed by dCTP diphosphatase: 140956354, 140967579.
* Links Enzyme N6-(lipoyl)lysine + 4-Methyl-2-oxopentanoate and [Dihydrolipoyllysine-residue (2-methylpropanoyl)transferase] S-(3-methylbutanoyl)dihydrolipoyllysine. 4-Methyl-2-oxopentanoate + Enzyme N6-(lipoyl)lysine <=> [Dihydrolipoyllysine-residue (2-methylpropanoyl)transferase] S-(3-methylbutanoyl)dihydrolipoyllysine + CO2 (R01702, EC 1.2.4.4). Catalysed by 2-oxoisovalerate dehydrogenase E1 component subunit alpha: 140976307, 140983267, 140990390; 2-oxoisovalerate dehydrogenase E1 component subunit beta: 140981761.
* (22S)-22-Hydroxycampest-4-en-3-one <=> Campest-4-en-3-one. Campest-4-en-3-one + Oxygen + [Reduced NADPH---hemoprotein reductase] <=> (22S)-22-Hydroxycampest-4-en-3-one + [Oxidized NADPH---hemoprotein reductase] + H2O (R07452, EC 1.14.14.178). Catalysed by steroid 22S-hydroxylase: 140985490.
* 22alpha-Hydroxy-5alpha-campestan-3-one <=> 5alpha-Campestan-3-one. 5alpha-Campestan-3-one + Oxygen + [Reduced NADPH---hemoprotein reductase] <=> 22alpha-Hydroxy-5alpha-campestan-3-one + [Oxidized NADPH---hemoprotein reductase] + H2O (R07453, EC 1.14.14.178). Catalysed by steroid 22S-hydroxylase: 140985490.
* 3-Dehydro-6-deoxoteasterone <=> 6-Deoxoteasterone. 6-Deoxoteasterone + [Reduced NADPH---hemoprotein reductase] + Oxygen <=> 3-Dehydro-6-deoxoteasterone + [Oxidized NADPH---hemoprotein reductase] + 2 H2O (R12965, EC 1.14.19.79). Catalysed by 3beta,22alpha-dihydroxysteroid 3-dehydrogenase: 140976609.
* 1,4-beta-D-Mannan <=> D-Mannose. 1,4-beta-D-Mannan + (n-1) H2O <=> n D-Mannose (R01332, EC 3.2.1.78). Catalysed by mannan endo-1,4-beta-mannosidase: 140960742, 140987865, 140990841.
* GDP-mannose <=> GDP-L-gulose (R07672, EC 5.1.3.18). Catalysed by GDP-D-mannose 3', 5'-epimerase: 140963009.
* GDP-L-gulose <=> GDP-L-galactose (R07673, EC 5.1.3.-). Catalysed by GDP-D-mannose 3', 5'-epimerase: 140963009.
* Ascorbate <=> Dehydroascorbate. Oxygen + 2 Ascorbate <=> 2 Dehydroascorbate + 2 H2O (R00068, EC 1.10.3.3). Catalysed by L-ascorbate oxidase: 140958434, 140974051, 140978737, 140980444.
* Ascorbate <=> Monodehydroascorbate. NAD+ + 2 Ascorbate <=> NADH + 2 Monodehydroascorbate + H+ (R00095, EC 1.6.5.4). Catalysed by monodehydroascorbate reductase (NADH): 140959666, 140964480, 140981361, 140985798.
* Ascorbate <=> Dehydroascorbate. Ascorbate + Hydrogen peroxide <=> Dehydroascorbate + 2 H2O (R00644, EC 1.11.1.11). Catalysed by L-ascorbate peroxidase: 140963655, 140968775, 140973093, 140979744, 140981433, 140984459, 140988265.
* Ascorbate <=> Dehydroascorbate. Dehydroascorbate + 2 Glutathione <=> Glutathione disulfide + Ascorbate (R01108, EC 1.8.5.1). Catalysed by glutathione dehydrogenase/transferase: 140973933.
* Ascorbate <=> Monodehydroascorbate. 2 Ascorbate + Hydrogen peroxide <=> 2 Monodehydroascorbate + 2 H2O (R09540, EC 1.11.1.11). Catalysed by L-ascorbate peroxidase: 140963655, 140968775, 140973093, 140979744, 140981433, 140984459, 140988265.
* Formate <=> CO2. Formate + NAD+ <=> H+ + CO2 + NADH (R00519, EC 1.17.1.9). Catalysed by formate dehydrogenase: 140965136, 140973293.
* Oxalate <=> Oxalyl-CoA. ATP + Oxalate + CoA <=> AMP + Diphosphate + Oxalyl-CoA (R01558, EC 6.2.1.8). Catalysed by oxalate---CoA ligase: 140973787, 140985565.
* 4-Guanidinobutanamide <=> 4-Guanidinobutanoate. 4-Guanidinobutanamide + H2O <=> 4-Guanidinobutanoate + Ammonia (R03180, EC 3.5.1.4). Catalysed by amidase: 140982400, 140988683.
* Indole <=> L-Tryptophan. L-Serine + Indole <=> L-Tryptophan + H2O (R00674, EC 4.2.1.20). Catalysed by tryptophan synthase alpha chain: 140956674, 140973398; tryptophan synthase beta chain: 140959186, 140980312, 140981012; tryptophan synthase beta chain: 140974406.
* Pyridoxamine phosphate <=> Pyridoxamine. ATP + Pyridoxamine <=> ADP + Pyridoxamine phosphate (R02493, EC 2.7.1.35). Catalysed by pyridoxine kinase: 140964717, 140974549.
* D-Gluconic acid <=> 6-Phospho-D-gluconate. ATP + D-Gluconic acid <=> ADP + 6-Phospho-D-gluconate (R01737, EC 2.7.1.12). Catalysed by gluconokinase: 140987100.
* O-Phospho-L-serine <=> L-Cysteine. O-Phospho-L-serine + Hydrogen sulfide <=> L-Cysteine + Orthophosphate (R07274, EC 2.5.1.47). Catalysed by cysteine synthase: 140962190, 140981378, 140984546, 140987557.
* Androstenedione <=> 5alpha-Androstane-3,17-dione. 5alpha-Androstane-3,17-dione + NADP+ <=> Androstenedione + NADPH + H+ (R10242, EC 1.3.1.22). Catalysed by 3-oxo-5-alpha-steroid 4-dehydrogenase 3 / polyprenol reductase: 140959771.
* Estrone <=> Estradiol-17beta. Estradiol-17beta + NAD+ <=> Estrone + NADH + H+ (R02352, EC 1.1.1.62). Catalysed by 17beta-estradiol 17-dehydrogenase / very-long-chain 3-oxoacyl-CoA reductase: 140970768.
* Estriol <=> 16alpha-Hydroxyestrone. Estriol + NAD+ <=> 16alpha-Hydroxyestrone + NADH + H+ (R04681, EC 1.1.1.62). Catalysed by 17beta-estradiol 17-dehydrogenase / very-long-chain 3-oxoacyl-CoA reductase: 140970768.
* Estriol <=> 16alpha-Hydroxyestrone. Estriol + NADP+ <=> 16alpha-Hydroxyestrone + NADPH + H+ (R04682, EC 1.1.1.62). Catalysed by 17beta-estradiol 17-dehydrogenase / very-long-chain 3-oxoacyl-CoA reductase: 140970768.
* Estrone <=> Estradiol-17beta. Estradiol-17beta + NADP+ <=> Estrone + NADPH + H+ (R02353, EC 1.1.1.62). Catalysed by 17beta-estradiol 17-dehydrogenase / very-long-chain 3-oxoacyl-CoA reductase: 140970768.
* Thymidine <=> dTMP. ATP + Thymidine <=> ADP + dTMP (R01567, EC 2.7.1.21). Catalysed by thymidine kinase: 140964737, 140968974.
* dTMP <=> dTDP. dTDP + H2O <=> dTMP + Orthophosphate (R02092, EC 3.6.1.5). Catalysed by apyrase: 140957248; apyrase: 140979452.
* dTDP <=> dTTP. dTTP + H2O <=> dTDP + Orthophosphate (R02095, EC 3.6.1.5). Catalysed by apyrase: 140957248; apyrase: 140979452.
* dTTP <=> dTMP. dTTP + H2O <=> dTMP + Diphosphate (R11323, EC 3.6.1.9). Catalysed by ectonucleotide pyrophosphatase/phosphodiesterase family member 1/3: 140971435.
* Thymidine <=> dTMP. dTMP + H2O <=> Thymidine + Orthophosphate (R01569, EC 3.1.3.5, 3.1.3.89). Catalysed by 5'/3'-nucleotidase: 140981317; 5'-deoxynucleotidase: 140976380, 140990704.
* Allantoate <=> (S)-Ureidoglycine. Allantoate + H2O <=> (S)-Ureidoglycine + Ammonia + CO2 (R02423, EC 3.5.3.9). Catalysed by allantoate deiminase: 140981482.
* (S)-Ureidoglycine <=> (S)-Ureidoglycolate. (S)-Ureidoglycine + H2O <=> (S)-Ureidoglycolate + Ammonia (R05554, EC 3.5.3.26). Catalysed by (S)-ureidoglycine aminohydrolase: 140964702, 140978317.
* (S)-Ureidoglycolate <=> Ammonia + Glyoxylate. (S)-Ureidoglycolate + H2O <=> Glyoxylate + 2 Ammonia + CO2 (R00469, EC 3.5.1.116). Catalysed by ureidoglycolate amidohydrolase: 140963204.
* Urea <=> HCO3-. Urea + 2 H2O <=> HCO3- + 2 Ammonia (R13420, EC 3.5.1.5). Catalysed by urease: 140978582.
* HCO3- <=> CO2. HCO3- + H+ <=> CO2 + H2O (R10092, EC 4.2.1.1). Catalysed by carbonic anhydrase: 140957502, 140959572, 140966715, 140971215, 140985647, 140991648.
* Starch <=> Dextrin. Starch <=> Dextrin + Maltose (R02112, EC 3.2.1.1, 3.2.1.2). Catalysed by alpha-amylase: 140968719, 140969490; beta-amylase: 140963600, 140970714, 140987428.
* Maltodextrin <=> Maltose. Maltodextrin + H2O <=> Maltose (R11262, EC 3.2.1.1, 3.2.1.2). Catalysed by alpha-amylase: 140968719, 140969490; beta-amylase: 140963600, 140970714, 140987428.
* Maltose <=> D-Glucose. Amylose + n D-Glucose <=> n Maltose (R05196, EC 2.4.1.25). Catalysed by 4-alpha-glucanotransferase: 140964765, 140982772.
* 6-Pyruvoyltetrahydropterin <=> 6-Lactoyl-5,6,7,8-tetrahydropterin. 6-Lactoyl-5,6,7,8-tetrahydropterin + NADP+ <=> 6-Pyruvoyltetrahydropterin + NADPH + H+ (R04285, EC 1.1.1.184). Catalysed by carbonyl reductase 1: 140960192, 140975705.
* 7,8-Dihydrobiopterin <=> Sepiapterin. 7,8-Dihydrobiopterin + NADP+ <=> Sepiapterin + NADPH + H+ (R02975, EC 1.1.1.184). Catalysed by carbonyl reductase 1: 140960192, 140975705.
* Naringenin <=> Naringenin 7-O-beta-D-glucoside. Naringenin 7-O-beta-D-glucoside + H2O <=> Naringenin + beta-D-Glucose (R13081, EC 3.2.1.21). Catalysed by beta-glucosidase: 140956965, 140956997, 140957371, 140960194, 140961506, 140963108, 140969291, 140971802, 140973198, 140979305, 140981784; beta-glucosidase: 140956363.
* Tyramine <=> 4-Hydroxyphenylacetaldehyde. Tyramine + H2O + Oxygen <=> 4-Hydroxyphenylacetaldehyde + Ammonia + Hydrogen peroxide (R02382, EC 1.4.3.21). Catalysed by primary-amine oxidase: 140969645, 140969662, 140969663, 140970041, 140975466, 140980695, 140980920, 140986220.
* Very-long-chain acyl-CoA <=> Very-long-chain trans-2,3-dehydroacyl-CoA. Very-long-chain acyl-CoA + NADP+ <=> Very-long-chain trans-2,3-dehydroacyl-CoA + NADPH + H+ (R10828, EC 1.3.1.93). Catalysed by very-long-chain enoyl-CoA reductase: 140983347, 140989339.
* 1,3-Diaminopropane <=> 3-Aminopropanal. 1,3-Diaminopropane + Oxygen + H2O <=> 3-Aminopropanal + Ammonia + Hydrogen peroxide (R03139, EC 1.4.3.21). Catalysed by primary-amine oxidase: 140969645, 140969662, 140969663, 140970041, 140975466, 140980695, 140980920, 140986220.
* (S)-4-Hydroxymandelonitrile <=> Dhurrin. Dhurrin + H2O <=> (S)-4-Hydroxymandelonitrile + beta-D-Glucose (R10035, EC 3.2.1.21). Catalysed by beta-glucosidase: 140974554, 140989308, 140991487; beta-glucosidase: 140956965, 140956997, 140957371, 140960194, 140961506, 140963108, 140969291, 140971802, 140973198, 140979305, 140981784; beta-glucosidase: 140956363.
* Sphinganine <=> Sphinganine 1-phosphate. ATP + Sphinganine <=> ADP + Sphinganine 1-phosphate (R02976, EC 2.7.1.91). Catalysed by sphingosine kinase: 140978169.
* Sphinganine 1-phosphate <=> Ethanolamine phosphate. Sphinganine 1-phosphate <=> Ethanolamine phosphate + Hexadecanal (R02464, EC 4.1.2.27). Catalysed by sphinganine-1-phosphate aldolase: 140980806.
* Sphinganine <=> Dihydroceramide. Dihydroceramide + H2O <=> Fatty acid + Sphinganine (R06518, EC 3.5.1.23). Catalysed by neutral ceramidase: 140957213, 140961546, 140973586, 140979434.
* Dihydroceramide <=> Phytoceramide. Dihydroceramide + 2 Ferrocytochrome b5 + Oxygen + 2 H+ <=> Phytoceramide + 2 Ferricytochrome b5 + H2O (R06526, EC 1.14.18.5). Catalysed by sphinganine C4-monooxygenase: 140957812, 140964683, 140975367.
* Sphinganine <=> Phytosphingosine. Sphinganine + 2 Ferrocytochrome b5 + Oxygen + 2 H+ <=> Phytosphingosine + 2 Ferricytochrome b5 + H2O (R06525, EC 1.14.18.5). Catalysed by sphinganine C4-monooxygenase: 140957812, 140964683, 140975367.
* Phytosphingosine <=> Phytoceramide. Phytoceramide + H2O <=> Fatty acid + Phytosphingosine (R06528, EC 3.5.1.23). Catalysed by neutral ceramidase: 140957213, 140961546, 140973586, 140979434.
* N-Acylsphingosine <=> Ceramide 1-phosphate. ATP + N-Acylsphingosine <=> ADP + Ceramide 1-phosphate (R01495, EC 2.7.1.138). Catalysed by ceramide kinase: 140983169.
* N-Acylsphingosine <=> Sphingosine. Acyl-CoA + Sphingosine <=> CoA + N-Acylsphingosine (R01496, EC 2.3.1.291, 2.3.1.297). Catalysed by very-long-chain ceramide synthase: 140969544, 140979354, 140981715; ceramide synthase: 140985532, 140987471.
* N-Acylsphingosine <=> Glucosylceramide. Glucosylceramide + H2O <=> D-Glucose + N-Acylsphingosine (R01498, EC 3.2.1.45). Catalysed by non-lysosomal glucosylceramidase: 140967495.
* S-(Hydroxymethyl)glutathione <=> S-Formylglutathione. S-(Hydroxymethyl)glutathione + NAD+ <=> S-Formylglutathione + NADH + H+ (R06983, EC 1.1.1.284). Catalysed by S-(hydroxymethyl)glutathione dehydrogenase / alcohol dehydrogenase: 140968313, 140980701, 140989940.
* S-Formylglutathione <=> Formate. S-Formylglutathione + H2O <=> Formate + Glutathione (R00527, EC 3.1.2.12). Catalysed by S-formylglutathione hydrolase: 140977385.
* (GlcNAc)2 (Man)5 (Asn)1 <=> (GlcNAc)3 (Man)5 (Asn)1. UDP-N-acetyl-D-glucosamine + G00012 <=> UDP + G00013 (R05983, EC 2.4.1.101). Catalysed by alpha-1,3-mannosyl-glycoprotein beta-1,2-N-acetylglucosaminyltransferase: 140985045, 140988577.
* D-Galacturonate <=> 1-Phospho-alpha-D-galacturonate. ATP + D-Galacturonate <=> ADP + 1-Phospho-alpha-D-galacturonate (R01980, EC 2.7.1.44). Catalysed by galacturonokinase: 140963395, 140971503.
* Molybdoenzyme molybdenum cofactor <=> Thio-molybdenum cofactor. Molybdoenzyme molybdenum cofactor + L-Cysteine + Reduced acceptor + H+ <=> Thio-molybdenum cofactor + L-Alanine + H2O + Acceptor (R11583, EC 2.8.1.9). Catalysed by molybdenum cofactor sulfurtransferase: 140981059.
* Dopamine <=> 3,4-Dihydroxyphenylacetaldehyde. Dopamine + H2O + Oxygen <=> 3,4-Dihydroxyphenylacetaldehyde + Ammonia + Hydrogen peroxide (R04300, EC 1.4.3.21). Catalysed by primary-amine oxidase: 140969645, 140969662, 140969663, 140970041, 140975466, 140980695, 140980920, 140986220.
* gamma-L-Glutamyl-L-cysteine <=> 5-Oxoproline + L-Cysteine (R02743, EC 4.3.2.9). Catalysed by gamma-glutamylcyclotransferase, plant: 140965028, 140980496, 140990682.

Name of this pathway: Metabolic pathways - Primulina huaijiensis
KEGG pathway phua01100
